One subsystem of AOryzifermentans (Anna-cell/mimeco), a genome-scale metabolic model of an organism or community that the file does not name: 9 reactions and 2 genes.

1. (2E,6E)-farnesyl-diphosphate:isopentenyl-diphosphate cistransferase (adding 8 isopentenyl units), EC 2.5.1.31
   7 Isopentenyldiphosphate + trans,trans,cis-Geranylgeranyl diphosphate => 7 PPi + 7 H+ + Bactoprenyl diphosphate  (cytosol)
   Genes: WP_006116355.1

2. Undecaprenyl-diphosphate phosphohydrolase, EC 3.6.1.27
   H2O + Bactoprenyl diphosphate => Phosphate + 2 H+ + Undecaprenylphosphate  (cytosol)
   Genes: WP_089178911.1

3. trans,trans,cis-geranylgeranyl-diphosphate:isopentenyl-diphosphate, EC 2.5.1.31
   H+ + Isopentenyldiphosphate + trans,trans,cis-Geranylgeranyl diphosphate => PPi + ditrans,dicis-Pentaprenyl diphosphate  (cytosol)
   Genes: WP_006116355.1

4. ditrans,dicis-pentaprenyl-diphosphate:isopentenyl-diphosphate, EC 2.5.1.31
   Isopentenyldiphosphate + ditrans,dicis-Pentaprenyl diphosphate => PPi + H+ + ditrans,tricis-Hexaprenyl diphosphate  (cytosol)
   Genes: WP_006116355.1

5. ditrans,tricis-hexaprenyl-diphosphate:isopentenyl-diphosphate, EC 2.5.1.31
   Isopentenyldiphosphate + ditrans,tricis-Hexaprenyl diphosphate => PPi + H+ + ditrans,tetracis-Heptaprenyl diphosphate  (cytosol)
   Genes: WP_006116355.1

6. ditrans,tetracis-heptaprenyl-diphosphate:isopentenyl-diphosphate, EC 2.5.1.31
   Isopentenyldiphosphate + ditrans,tetracis-Heptaprenyl diphosphate => PPi + H+ + ditrans,pentacis-Octaprenyl diphosphate  (cytosol)
   Genes: WP_006116355.1

7. ditrans,pentacis-octaprenyl-diphosphate:isopentenyl-diphosphate, EC 2.5.1.31
   Isopentenyldiphosphate + ditrans,pentacis-Octaprenyl diphosphate => PPi + H+ + ditrans,hexacis-Nonaprenyl diphosphate  (cytosol)
   Genes: WP_006116355.1

8. ditrans,hexacis-nonaprenyl-diphosphate:isopentenyl-diphosphate, EC 2.5.1.31
   Isopentenyldiphosphate + ditrans,hexacis-Nonaprenyl diphosphate => PPi + 3 H+ + all trans Decaprenyl diphosphate  (cytosol)
   Genes: WP_006116355.1

9. Di-trans-poly-cis-decaprenylcistransferase, EC 2.5.1.31
   Isopentenyldiphosphate + all trans Decaprenyl diphosphate => PPi + H+ + Bactoprenyl diphosphate  (cytosol)
   Genes: WP_006116355.1

Subsystem: di-trans,poly-cis-undecaprenyl phosphate biosynthesis